Oxidative Phosphorylation in Yersinia ruckeri
Subsystem of KBase model GCF_000964565.1, a genome-scale metabolic model of Yersinia ruckeri. It holds 14 reactions and 39 genes.
The model file names no subsystems; reactions are grouped by the subsystem or pathway that their identifiers have in BiGG, VMH, KEGG or MetaCyc, so a group may be only a fragment of its pathway.

reaction | equation | compartment | EC | gene rule | PMID
hydrogenase (ubiquinone-8: 2 protons) | 2 H+ [cytosol] + H2 [cytosol] + Ubiquinone-8 [cytosol] → 2 H+ [extracellular space] + Ubiquinol-8 [cytosol] | several | 1.18.99.1 | UGYR_RS00675 and UGYR_RS00555 and UGYR_RS00680 and UGYR_RS00660 and UGYR_RS00685 and UGYR_RS15520 and UGYR_RS00665 and UGYR_RS00670 | -
succinate dehyrdogenase | FADH2 + Ubiquinone-8 → FAD + H+ + Ubiquinol-8 | cytosol | - | (UGYR_RS15485 and UGYR_RS11685 and UGYR_RS11680 and UGYR_RS15490) or UGYR_RS15475 or UGYR_RS15480 | -
quinone reductase | NADH + H+ + 2-Demethylmenaquinone 8 → NAD + 2-Demethylmenaquinol 8 | cytosol | 1.6.5.2, 1.6.5.3 | UGYR_RS00350 | -
NAD(P) transhydrogenase | NADH [cytosol] + NADP [cytosol] + 2 H+ [extracellular space] ⇌ NAD [cytosol] + NADPH [cytosol] + 2 H+ [cytosol] | several | 1.6.1.1 | (UGYR_RS01895 and UGYR_RS01890) or UGYR_RS09570 | -
lactate oxidation | L-Lactate + Ubiquinone-8 → Pyruvate + Ubiquinol-8 | cytosol | 1.1.2.3 | UGYR_RS06390 | -
formate dehydrogenase (quinone-8: 2 protons) | Formate [cytosol] + 3 H+ [cytosol] + Ubiquinone-8 [cytosol] → CO2 [cytosol] + 2 H+ [extracellular space] + Ubiquinol-8 [cytosol] | several | 1.2.2.1 | UGYR_RS10550 and UGYR_RS10545 and UGYR_RS00640 and UGYR_RS10540 and UGYR_RS10535 | -
Trimethylamine N-oxide reductase (demethylmenaquinol 8) | H+ [cytosol] + (CH3)3NO [cytosol] + 2-Demethylmenaquinol 8 [extracellular space] ⇌ H2O [cytosol] + (CH3)3N [cytosol] + 2-Demethylmenaquinone 8 [extracellular space] | several | - | UGYR_RS04160 or UGYR_RS04155 | -
Trimethylamine N-oxide reductase (menaquinol 8) | H+ [cytosol] + (CH3)3NO [cytosol] + Menaquinol 8 [extracellular space] ⇌ H2O [cytosol] + (CH3)3N [cytosol] + Menaquinone 8 [extracellular space] | several | - | UGYR_RS04160 or UGYR_RS04155 | -
Nitrate reductase (Ubiquinol-8) | 2 H+ [cytosol] + Nitrate [cytosol] + Ubiquinol-8 [cytosol] → H2O [cytosol] + 2 H+ [extracellular space] + Nitrite [cytosol] + Ubiquinone-8 [cytosol] | several | 1.7.99.4 | UGYR_RS05440 or (UGYR_RS05430 and UGYR_RS05435) | -
Nitrate reductase (Menaquinol-8) | 2 H+ [cytosol] + Nitrate [cytosol] + Menaquinol 8 [cytosol] ⇌ H2O [cytosol] + 2 H+ [extracellular space] + Nitrite [cytosol] + Menaquinone 8 [cytosol] | several | - | UGYR_RS11120 or UGYR_RS05440 | -
NADH dehydrogenase (menaquinone-8 & 0 protons) | NADH + H+ + Menaquinone 8 → NAD + Menaquinol 8 | cytosol | 1.6.5.3 | UGYR_RS00350 | -
cytochrome oxidase bd (menaquinol-8: 2 protons) | 0.5 O2 [cytosol] + 2 H+ [cytosol] + Menaquinol 8 [cytosol] → H2O [cytosol] + 2 H+ [extracellular space] + Menaquinone 8 [cytosol] | several | - | UGYR_RS14505 or (UGYR_RS15520 and UGYR_RS00555) or UGYR_RS14495 or (UGYR_RS15525 and UGYR_RS00550) or UGYR_RS15475 or UGYR_RS14490 or UGYR_RS14500 | -
glycerol-3-phosphate dehydrogenase (menaquinone-8) | Glycerol-3-phosphate + Menaquinone 8 → Glycerone-phosphate + Menaquinol 8 | cytosol | 1.1.99.5 | UGYR_RS10900 or (UGYR_RS09185 and UGYR_RS09190) | -
L-Lactate dehydrogenase (menaquinone) | L-Lactate + Menaquinone 8 → Pyruvate + Menaquinol 8 | cytosol | 1.1.2.3 | UGYR_RS06390 | -